Pathway: Vitamin B6 metabolism - Taylorella equigenitalis ATCC 35865
KEGG pathway tea00750
Organism: Taylorella equigenitalis ATCC 35865 (Prokaryotes > Bacteria > Betaproteobacteria > Taylorella)
Genes are placed on KEGG's reference pathway by orthology. The organism may not use every step.
Class: Metabolism > Metabolism of cofactors and vitamins

Pyridoxal phosphate biosynthesis, erythrose-4P => pyridoxal-P (module M00124, partly present)
1. D-Erythrose 4-phosphate <=> 4-Phospho-D-erythronate. Reaction R01825. No gene is listed for this step.
2. 4-Phospho-D-erythronate <=> 2-Oxo-3-hydroxy-4-phosphobutanoate. Reaction R04210. No gene is listed for this step.
3. 2-Oxo-3-hydroxy-4-phosphobutanoate <=> O-Phospho-4-hydroxy-L-threonine. O-Phospho-4-hydroxy-L-threonine + 2-Oxoglutarate <=> 2-Oxo-3-hydroxy-4-phosphobutanoate + L-Glutamate (R05085, EC 2.6.1.52). Catalysed by phosphoserine aminotransferase: serC (KUI_0558).
4. O-Phospho-4-hydroxy-L-threonine => 2-Amino-3-oxo-4-phosphonooxybutyrate. O-Phospho-4-hydroxy-L-threonine + NAD+ <=> 2-Amino-3-oxo-4-phosphonooxybutyrate + NADH + H+ (R05681, EC 1.1.1.262). Catalysed by 4-hydroxythreonine-4-phosphate dehydrogenase: pdxA2 (KUI_1330).
5. 2-Amino-3-oxo-4-phosphonooxybutyrate => 3-Amino-2-oxopropyl phosphate. 2-Amino-3-oxo-4-phosphonooxybutyrate <=> 3-Amino-2-oxopropyl phosphate + CO2 (R07406, EC 1.1.1.262). Catalysed by 4-hydroxythreonine-4-phosphate dehydrogenase: pdxA2.
6. 3-Amino-2-oxopropyl phosphate => Pyridoxine phosphate. 3-Amino-2-oxopropyl phosphate + 1-Deoxy-D-xylulose 5-phosphate <=> Pyridoxine phosphate + Orthophosphate + 2 H2O (R05838, EC 2.6.99.2). Catalysed by pyridoxine 5-phosphate synthase: pdxJ (KUI_0834).
7. Pyridoxine phosphate => Pyridoxal phosphate. Pyridoxine phosphate + Oxygen <=> Hydrogen peroxide + Pyridoxal phosphate (R00278, EC 1.4.3.5). Catalysed by pyridoxamine 5'-phosphate oxidase: pdxH (KUI_1333).

Further reactions
O-Phospho-4-hydroxy-L-threonine => 4-Hydroxy-L-threonine. O-Phospho-4-hydroxy-L-threonine + H2O <=> 4-Hydroxy-L-threonine + Orthophosphate (R05086, EC 4.2.3.1). Catalysed by threonine synthase: thrC (KUI_0717).
Pyridoxine <=> Pyridoxal. Pyridoxine + Oxygen <=> Pyridoxal + Hydrogen peroxide (R01711, EC 1.4.3.5). Catalysed by pyridoxamine 5'-phosphate oxidase: pdxH.
Pyridoxamine phosphate => Pyridoxal phosphate. Pyridoxamine phosphate + H2O + Oxygen <=> Pyridoxal phosphate + Ammonia + Hydrogen peroxide (R00277, EC 1.4.3.5). Catalysed by pyridoxamine 5'-phosphate oxidase: pdxH.
Pyridoxamine <=> Pyridoxal. Pyridoxamine + H2O + Oxygen <=> Pyridoxal + Ammonia + Hydrogen peroxide (R01710, EC 1.4.3.5). Catalysed by pyridoxamine 5'-phosphate oxidase: pdxH.
